Glycerophospholipid metabolism - Cutibacterium acnes hdn-1
KEGG pathway pacn00564
Organism: Cutibacterium acnes hdn-1 (Prokaryotes > Bacteria > Actinomycetota > Cutibacterium)
Projected from a reference pathway through KEGG orthologs, so not all of it need apply to this organism.
Only part of this genome's gene assignments is listed here.
Class: Metabolism > Lipid metabolism

## Reactions
* Phosphatidate => CDP-diacylglycerol. CTP + Phosphatidate <=> Diphosphate + CDP-diacylglycerol (R01799, EC 2.7.7.41). Catalysed by phosphatidate cytidylyltransferase: TIA1EST1_07610.
* sn-Glycero-3-phosphocholine => sn-Glycerol 3-phosphate + Choline. sn-Glycero-3-phosphocholine + H2O <=> Choline + sn-Glycerol 3-phosphate (R01030, EC 3.1.4.46). Catalysed by glycerophosphoryl diester phosphodiesterase: TIA1EST1_06050, TIA1EST1_09040.
* 1-Acyl-sn-glycerol 3-phosphate => Phosphatidate. Phosphatidate + CoA <=> 1-Acyl-sn-glycerol 3-phosphate + Acyl-CoA (R02241, EC 2.3.1.51). Catalysed by 1-acyl-sn-glycerol-3-phosphate acyltransferase: TIA1EST1_03665, TIA1EST1_06780, TIA1EST1_11035.
* Glycerone phosphate => sn-Glycerol 1-phosphate. sn-Glycerol 1-phosphate + NAD+ <=> Glycerone phosphate + NADH + H+ (R05679, EC 1.1.1.261). Catalysed by glycerol-1-phosphate dehydrogenase [NAD(P)+]: TIA1EST1_07465, TIA1EST1_11430.
* Glycerone phosphate => sn-Glycerol 1-phosphate. sn-Glycerol 1-phosphate + NADP+ <=> Glycerone phosphate + NADPH + H+ (R05680, EC 1.1.1.261). Catalysed by glycerol-1-phosphate dehydrogenase [NAD(P)+]: TIA1EST1_07465, TIA1EST1_11430.
* sn-Glycerol 3-phosphate <=> Glycerone phosphate. sn-Glycerol 3-phosphate + FAD <=> Glycerone phosphate + FADH2 (R00848, EC 1.1.5.3). Catalysed by glycerol-3-phosphate dehydrogenase: TIA1EST1_11095; glycerol-3-phosphate dehydrogenase subunit B: TIA1EST1_11090.
* sn-Glycero-3-phosphoethanolamine => Ethanolamine + sn-Glycerol 3-phosphate. sn-Glycero-3-phosphoethanolamine + H2O <=> Ethanolamine + sn-Glycerol 3-phosphate (R01470, EC 3.1.4.46). Catalysed by glycerophosphoryl diester phosphodiesterase: TIA1EST1_06050, TIA1EST1_09040.
* CDP-diacylglycerol => Phosphatidylglycerophosphate. CDP-diacylglycerol + sn-Glycerol 3-phosphate <=> CMP + Phosphatidylglycerophosphate (R01801, EC 2.7.8.5). Catalysed by CDP-diacylglycerol---glycerol-3-phosphate 3-phosphatidyltransferase: TIA1EST1_04945.
* CDP-diacylglycerol + Phosphatidylglycerol => Cardiolipin. Phosphatidylglycerol + CDP-diacylglycerol <=> Cardiolipin + CMP (R02030, EC 2.7.8.41). Catalysed by cardiolipin synthase (CMP-forming): TIA1EST1_05320.
